workspaceSIIIKEstillAddingMetsAndMBs12thSep (franciscozorrilla/Chalmers-iGEM2018): RNA degradation
Organism: an organism or community that the file does not name
3 reactions and 7 genes.

- 2-phospho-D-glyceric acid <-> H2O + phosphoenolpyruvate in the system. enolase (EC 4.2.1.11), encoded by KQC40366.1 or KQC40794.1 or KQC42074.1 or KQC43404.1 or KQC43652.1. Included by getModelFromHomology
- ATP + D-fructose 6-phosphate -> ADP + D-fructose 1,6-bisphosphate + H+ in the system. phosphofructokinase (EC 2.7.1.11), encoded by (KQC43665.1 and KQC41955.1) or KQC41955.1 or KQC43665.1. Included by getModelFromHomology
- ATP + sedoheptulose 7-phosphate -> ADP + H+ + sedoheptulose 1,7-bisphosphate in the system. phosphofructokinase (s7p) (EC 2.7.1.11), encoded by (KQC43665.1 and KQC41955.1) or KQC41955.1 or KQC43665.1. Included by getModelFromHomology